model (kaist-sbml/gem): or rn00240 Nucleotide Salvage Pathway
Organism: Streptomyces coelicolor A3(2)
13 reactions and 7 genes.

reaction | equation | compartment | EC | gene rule | PMID
ADK3i: adentylate kinase (GTP, irreversible) | GTP + AMP → GDP + ADP | cytoplasm | - | SCO4723 | -
ADPRDP: ADPribose diphosphatase | ADPribose + H2O → AMP + alpha-D-Ribose 5-phosphate + 2 H+ | cytoplasm | 3.6.1.13 | SCO1775 | -
ATPHs: ATP amine hydrolysis (spontaneous) | ATP + H+ + H2O → ITP + Ammonium | cytoplasm | 3.5.4.17, 3.5.4.18 | none (spontaneous) | -
ADK4i: adentylate kinase (ITP, irreversible) | AMP + ITP → IDP + ADP | cytoplasm | - | SCO4723 | -
DATPHs: dATP amine hydrolysis (spontaneous) | H+ + dATP + H2O → dITP + Ammonium | cytoplasm | - | none (spontaneous) | -
GK2i: guanylate kinase (GMP:dATP, irreversible) | GMP + dATP → GDP + dADP | cytoplasm | - | SCO1479 | -
GTPHs: GTP amine hydrolysis (spontaneous) | H+ + GTP + H2O → XTP + Ammonium | cytoplasm | - | none (spontaneous) | -
NTD12e: 5'-nucleotidase (dIMP) | H2O + dIMP → Phosphate + Deoxyinosine | extracellular | - | SCO4152 | -
NTPP5: Nucleoside triphosphate pyrophosphorylase (datp) | dATP + H2O → H+ + Diphosphate + dAMP | cytoplasm | 3.6.1.19, 3.6.1.9 | SCO3100 | -
NTPP7: Nucleoside triphosphate pyrophosphorylase (dttp) | dTTP + H2O → H+ + dTMP + Diphosphate | cytoplasm | 3.6.1.19, 3.6.1.9 | SCO3100 | -
NTPTP2: Nucleoside triphosphate tripolyhydrolase | GTP + H2O → Guanosine + Inorganic triphosphate | cytoplasm | - | SCO2470 | -
ADK2i: adenylate kinase (Inorganic triphosphate, irreversible) | Inorganic triphosphate + AMP → Diphosphate + ADP | cytoplasm | - | SCO4723 | -
TMDSf: thymidylate synthase (Flavin-dependent) | dUMP + 5,10-Methylenetetrahydrofolate + Reduced FMN → 5,6,7,8-Tetrahydrofolate + FMN + dTMP | cytoplasm | 2.1.1.45 | SCO5743 | -